EhellemSwiss (maureencarey/paradigm): Glycolysis / Gluconeogenesis
Organism: an organism or community that the file does not name
12 reactions and 12 genes.
The model file names no subsystems; reactions are grouped by the subsystem or pathway that their identifiers have in BiGG, VMH, KEGG or MetaCyc, so a group may be only a fragment of its pathway.

1. Triose-phosphate isomerase, EC 5.3.1.1
   Dihydroxyacetone phosphate -> Glyceraldehyde 3-phosphate  (cytosol)
   Genes: KMI_050280-t26_1-p1 or KMI_110060-t26_1-p1

2. Glyceraldehyde-3-phosphate dehydrogenase, EC 1.2.1.12, 1.2.1.59
   Glyceraldehyde 3-phosphate + NAD+ + Phosphate -> 3-Phospho-D-glyceroyl phosphate + H+ + NADH  (cytosol)
   Genes: KMI_070750-t26_1-p1

3. Diphosphoglyceromutase, EC 5.4.2.4
   3-Phospho-D-glyceroyl phosphate -> 2 3 Disphospho D glycerate + H+  (cytosol)
   Genes: KMI_100980-t26_1-p1

4. Enolase, EC 4.2.1.11
   D-Glycerate 2-phosphate -> H2O + Phosphoenolpyruvate  (cytosol)
   Genes: KMI_101630-t26_1-p1

5. Pyruvate kinase, EC 2.7.1.40
   ADP + H+ + Phosphoenolpyruvate -> ATP + Pyruvate  (cytosol)
   Genes: KMI_090650-t26_1-p1

6. Pyruvate dehydrogenase, EC 1.2.4.1, 1.8.1.4, 1.2.1.51, 2.3.1.12
   CoA + NAD+ + Pyruvate -> Acetyl-CoA + CO2 + NADH  (cytosol)
   Genes: KMI_041070-t26_1-p1 or KMI_091070-t26_1-p1

7. Phosphoglycerate mutase, EC 5.4.2.11, 5.4.2.12, 5.4.2.1
   D-Glycerate 2-phosphate -> 3-Phospho-D-glycerate  (cytosol)
   Genes: KMI_100980-t26_1-p1

8. Phosphoglycerate kinase, EC 2.7.2.3
   3-Phospho-D-glycerate + ATP -> 3-Phospho-D-glyceroyl phosphate + ADP  (cytosol)
   Genes: KMI_050280-t26_1-p1

9. Alcohol dehydrogenase (ethanol, NADP), EC 1.1.1.71, 1.1.1.2
   Ethanol + NADP+ -> Acetaldehyde + H+ + NADPH  (cytosol)
   Genes: KMI_010780-t26_1-p1

10. Phosphoglucomutase, EC 5.4.2.2, 5.4.2.5
   D-Glucose 1-phosphate -> Alpha-D-glucose 6 phosphate  (cytosol)
   Genes: KMI_030220-t26_1-p1

11. Glucose-6-phosphate isomerase, EC 5.3.1.9
   D-Glucose 6-phosphate -> D-Fructose 6-phosphate  (cytosol)
   Genes: KMI_050650-t26_1-p1

12. Phosphofructokinase, EC 2.7.1.11
   ATP + D-Fructose 6-phosphate -> ADP + D-Fructose 1,6-bisphosphate + H+  (cytosol)
   Genes: (KMI_030570-t26_1-p1 and KMI_030570-t26_1-p1) or KMI_030570-t26_1-p1

Genes: KMI_030570-t26_1-p1, KMI_090650-t26_1-p1, KMI_050280-t26_1-p1, KMI_110060-t26_1-p1, KMI_101630-t26_1-p1, KMI_070750-t26_1-p1, KMI_100980-t26_1-p1, KMI_010780-t26_1-p1, KMI_030220-t26_1-p1, KMI_050650-t26_1-p1, KMI_041070-t26_1-p1, KMI_091070-t26_1-p1